Galactose metabolism in [Clostridium] sp. CAG:557 (metagenomic species pangenome msp_1011)
Subsystem of Gut microbiome atlas model msp_1011, a genome-scale metabolic model of [Clostridium] sp. CAG:557 (metagenomic species pangenome msp_1011). It holds 5 reactions.
The model file names no subsystems; reactions are grouped by the subsystem or pathway that their identifiers have in BiGG, VMH, KEGG or MetaCyc, so a group may be only a fragment of its pathway.

reaction | equation | compartment | EC | gene rule | PMID
UDPglucose 4-epimerase | UDP-glucose ⇌ UDP-galactose | cytosol | 5.1.3.2 | - | -
ATP:D-tagatose-6-phosphate 1-phosphotransferase | ATP + D-Tagatose 6-phosphate → ADP + D-Tagatose 1,6-biphosphate | cytosol | 2.7.1.11, 2.7.1.144, 2.7.1.145, 2.7.1.56 | - | -
ITP:D-Tagatose 6-phosphate 1-phosphotransferase | ITP + D-Tagatose 6-phosphate ⇌ IDP + D-Tagatose 1,6-biphosphate | cytosol | 2.7.1.11 | - | -
CTP:D-Tagatose 6-phosphate 1-phosphotransferase | CTP + D-Tagatose 6-phosphate → CDP + D-Tagatose 1,6-biphosphate | cytosol | 2.7.1.11 | - | -
UTP:D-Tagatose 6-phosphate 1-phosphotransferase | UTP + D-Tagatose 6-phosphate → UDP + D-Tagatose 1,6-biphosphate | cytosol | 2.7.1.11 | - | -